Isoquinoline alkaloid biosynthesis in Streptococcus mutans serotype c (strain NN2025)
Subsystem of Path2Models BMID000000141910, a genome-scale metabolic model of Streptococcus mutans serotype c (strain NN2025). It holds 2 reactions and 1 gene.
The model assigns no subsystems; reactions are grouped by the KEGG pathway of their KEGG reaction, so a group may be only a fragment of its pathway. Arrows are two-way because the pipeline did not curate directions.

1. L-tyrosine:2-oxoglutarate aminotransferase, EC 2.6.1.1, 2.6.1.5, 2.6.1.57, 2.6.1.9
   2-oxoglutarate + L-tyrosine zwitterion <-> 3-(4-hydroxyphenyl)pyruvate + L-glutamate  (intracellular)
   Genes: SmuNN2025_0782

2. L-Tyrosine:oxygen oxidoreductase (deaminating), EC 1.4.3.2
   H(+) + H2O + dioxygen + L-tyrosine zwitterion <-> H(+) + NH4(+) + 3-(4-hydroxyphenyl)pyruvate + hydrogen peroxide  (intracellular)
   Genes: SmuNN2025_0782